A KEGG organism pathway
Organism: Sideroxydans sp. CL21 (Prokaryotes > Bacteria > Pseudomonadota > Betaproteobacteria)
The steps and any description are KEGG's general ones. This genome's genes are matched to them by orthology.

Reactions
* Sulfate => Adenylyl sulfate. ATP + Sulfate <=> Diphosphate + Adenylyl sulfate (R00529, EC 2.7.7.4). Catalysed by sulfate adenylyltransferase subunit 2: source:FIG (SIDCL21_2464).
* 3'-Phosphoadenylyl sulfate => Sulfite. Thioredoxin + 3'-Phosphoadenylyl sulfate <=> Thioredoxin disulfide + Sulfite + Adenosine 3',5'-bisphosphate (R02021, EC 1.8.4.8). Catalysed by phosphoadenosine phosphosulfate reductase: source:FIG (SIDCL21_2465).
* Sulfite => Protein-trisulfide. Protein-trisulfide + NAD+ + 3 H2O <=> Protein dithiol + Sulfite + NADH + H+ (R00861, EC 1.8.1.22). Catalysed by dissimilatory sulfite reductase beta subunit: source:FIG (SIDCL21_1734).
* Protein-trisulfide => Hydrogen sulfide. Hydrogen sulfide + Protein dithiol + 2 p-Benzoquinone <=> Protein-trisulfide + 2 Hydroquinone (R13227, EC 1.8.5.10). Catalysed by [DsrC]-trisulfide reductase subunit O: source:FIG (SIDCL21_1743).

Name of this pathway: Sulfur cycle - Sideroxydans sp. CL21
KEGG pathway side01320
Class: Pathway map

Sulfur is one of the six most common chemical elements CHNOPS that constitute living organisms. This map shows a biogeochemical cycle of sulfur compounds and how different microorganisms are responsible for chemical transformations under different environments including atmospheric, hydrospheric and lithospheric environments. Details of chemical reactions and responsible enzymes are shown in map00920 for Sulfur metabolism. Here chemical transformations are represented by KEGG modules, including sulfur reduction from elemental sulfur to hydrogen sulfide by sulfur-reducing bacteria and archaea, sulfide oxidation from hydrogen sulfide to elemental sulfur by sulfur-oxidizing phototrophs, sulfur oxidataion from thiosulfate to sulfate by sulfur-oxidizing chemotrophs, dissimilatory sulfate reduction by sulfate-reducing bacteria and archaea, and assimilatory sulfate reduction by both prokaryotes and eukaryotes excluding animals.
